One subsystem of SRR9206022.asm1 (Gibbons-Lab/2021_microbiome_course_data), a genome-scale metabolic model of an organism or community that the file does not name: 10 reactions and 6 genes.
The model file names no subsystems; reactions are grouped by the subsystem or pathway that their identifiers have in BiGG, VMH, KEGG or MetaCyc, so a group may be only a fragment of its pathway.

1. L-arginine transport via ABC system, EC 3.6.3.21
   L-Arginine [extracellular space] + ATP [cytosol] + H2O [cytosol] → ADP [cytosol] + L-Arginine [cytosol] + H+ [cytosol] + Phosphate [cytosol]
   Genes: k141_326_17 or k141_460_12 or k141_815_23

2. L-asparagine transport via ABC system
   L-Asparagine [extracellular space] + ATP [cytosol] + H2O [cytosol] → ADP [cytosol] + L-Asparagine [cytosol] + H+ [cytosol] + Phosphate [cytosol]
   Genes: k141_326_17 or k141_815_23

3. Glycine transport via ABC system
   ATP [cytosol] + Glycine [extracellular space] + H2O [cytosol] → ADP [cytosol] + Glycine [cytosol] + H+ [cytosol] + Phosphate [cytosol]
   Genes: k141_326_17 or k141_815_23

4. L-lysine transport via ABC system, EC 3.6.3.21
   ATP [cytosol] + H2O [cytosol] + L-Lysine [extracellular space] → ADP [cytosol] + H+ [cytosol] + L-Lysine [cytosol] + Phosphate [cytosol]
   Genes: k141_326_17 or k141_815_23

5. NAabc
   ATP [cytosol] + H2O [cytosol] + Sodium [extracellular space] → ADP [cytosol] + H+ [cytosol] + Sodium [cytosol] + Phosphate [cytosol]
   Genes: k141_326_52 or k141_943_335

6. PHEabc
   ATP [cytosol] + H2O [cytosol] + L-Phenylalanine [extracellular space] → ADP [cytosol] + H+ [cytosol] + L-Phenylalanine [cytosol] + Phosphate [cytosol]
   Genes: k141_326_17 or k141_815_23

7. L-serine transport via ABC system
   ATP [cytosol] + H2O [cytosol] + L-Serine [extracellular space] → ADP [cytosol] + H+ [cytosol] + Phosphate [cytosol] + L-Serine [cytosol]
   Genes: k141_326_17 or k141_815_23

8. L-threonine transport via ABC system
   ATP [cytosol] + H2O [cytosol] + L-Threonine [extracellular space] → ADP [cytosol] + H+ [cytosol] + Phosphate [cytosol] + L-Threonine [cytosol]
   Genes: k141_326_17 or k141_599_29 or k141_815_23

9. TRPabc
   ATP [cytosol] + H2O [cytosol] + L-Tryptophan [extracellular space] → ADP [cytosol] + H+ [cytosol] + Phosphate [cytosol] + L-Tryptophan [cytosol]
   Genes: k141_326_17 or k141_815_23

10. TYRabc
   ATP [cytosol] + H2O [cytosol] + L-Tyrosine [extracellular space] → ADP [cytosol] + H+ [cytosol] + Phosphate [cytosol] + L-Tyrosine [cytosol]
   Genes: k141_326_17 or k141_815_23

Subsystem: ATP-driven transport